Beta-alanine metabolism in Escherichia coli KTE26
Subsystem of AGORA2 Escherichia coli KTE26, a genome-scale metabolic model of Escherichia coli KTE26, version 2.01. It holds 8 reactions and 19 genes.

1. Aminobutyraldehyde Dehydrogenase (ABUTD), EC 1.2.1.-, 1.2.1.19, 1.2.1.3
   4-Aminobutanal + H2O + NAD+ -> 4-Aminobutanoate + 2 H+ + NADH  (cytosol)
   Genes: (WP_000115926.1 or WP_000153502.1 or WP_001309845.1 or WP_001075682.1 or WP_001065562.1) or WEK_RS15015 or (WEK_RS04520 or WP_000799946.1 or WP_001289182.1) or WEK_RS15140

2. 4-Aminobutyraldehyde:nad[c]+ oxidoreductase (ABUTR), EC 1.2.1.3
   4-Aminobutanal + H2O + NADP+ <-> 4-Aminobutanoate + 2 H+ + NADPH  (cytosol)
   Genes: WP_001065562.1 or WP_001309845.1 or WP_001075682.1 or WP_000153502.1 or WP_000115926.1

3. Aspartate 1-Decarboxylase (ASP1DC), EC 4.1.1.11, 4.1.1.15
   L-aspartate + H+ -> beta-alanine + CO2  (cytosol)
   Genes: 1169345.3.404.peg

4. beta-Alanyl-N(pai)-methyl-L-histidine hydrolase (BAMHH)
   Anserine + H2O <-> 3-Methylhistidine + beta-alanine  (cytosol)
   Genes: WP_000444561.1

5. N-(D-1-carboxyethyl)-beta-alanine:NAD+ oxidoreductase(beta-alanine-forming) (CEBALAOR)
   beta-Alanopine + H2O + NAD+ <-> beta-alanine + H+ + NADH + Pyruvate  (cytosol)
   Genes: WEK_RS0124715 or WP_000624375.1

6. N-Acetyl-beta-alanine amidohydrolase (NABALAAH)
   H2O + N-Acetyl-beta-alanine <-> Acetate + beta-alanine  (cytosol)
   Genes: WP_000271154.1 or WP_001309781.1 or WEK_RS19200

7. beta-Alanyl-CoA cmmonia-lyase (BACOAAL)
   beta-Alanyl-CoA <-> H+ + Ammonium + acryloyl-CoA(4-)  (cytosol)
   Genes: WEK_RS01685 or WP_001230087.1

8. Beta-Aminopropion Aldehyde:NAD+ Oxidoreductase (BAMPPALDOX)
   beta-Aminopropion aldehyde + H2O + NAD+ -> beta-alanine + 2 H+ + NADH  (cytosol)
   Genes: (WP_000115926.1 or WP_000153502.1 or WP_001075682.1 or WP_001309845.1 or WP_001065562.1) or WEK_RS15140

Genes: WP_000115926.1, WP_000153502.1, WP_001309845.1, WP_001075682.1, WP_001065562.1, WEK_RS15015, WEK_RS04520, WP_000799946.1, WP_001289182.1, WEK_RS15140, 1169345.3.404.peg, WEK_RS01685, WP_001230087.1, WP_000444561.1, WEK_RS0124715, WP_000624375.1, WP_000271154.1, WP_001309781.1, WEK_RS19200